# Folate transport and metabolism - Enterobacter sp. ODB01
KEGG pathway end04981
Organism: Enterobacter sp. ODB01 (Prokaryotes > Bacteria > Enterobacteria > Enterobacter)
The steps and any description are KEGG's general ones. This genome's genes are matched to them by orthology.
Class: Organismal Systems > Digestive system

[Genes]
- A4308_03030: 5-formyltetrahydrofolate cyclo-ligase [K01934; EC 6.3.3.2]
- A4308_21290: serine hydroxymethyltransferase [K00600; EC 2.1.2.1]
- A4308_02730: thymidylate synthase [K00560; EC 2.1.1.45]
- A4308_08565: homocysteine S-methyltransferase [K00547; EC 2.1.1.10]
- metH (A4308_01605): methionine synthase [K00548; EC 2.1.1.13]
